One subsystem of filtered-Reactions.tbl (DriesClose/Validation-PaRMMoSaHN), a genome-scale metabolic model of an organism or community that the file does not name: 11 reactions and 10 genes.

1. (S)-malate hydro-lyase (fumarate-forming), EC 4.2.1.2
   L-Malate ⇌ H2O + Fumarate  (cytosol)
   Genes: OCPOBL_10285

2. citrate hydroxymutase, EC 4.2.1.3, 4.2.1.4
   Citrate ⇌ Isocitrate  (cytosol)
   Genes: OCPOBL_09740 or OCPOBL_16570

3. isocitrate hydro-lyase (cis-aconitate-forming), EC 4.2.1.3, 4.2.1.4
   Isocitrate ⇌ H2O + cis-Aconitate  (cytosol)
   Genes: OCPOBL_09740 or OCPOBL_16570

4. citrate hydro-lyase (cis-aconitate-forming), EC 4.2.1.3, 4.2.1.4
   Citrate ⇌ H2O + cis-Aconitate  (cytosol)
   Genes: OCPOBL_09740 or OCPOBL_16570

5. isocitrate hydro-lyase (cis-aconitate-forming), EC 4.2.1.3, 4.2.1.4
   D-threo-Isocitric acid ⇌ H2O + cis-Aconitate  (cytosol)
   Genes: OCPOBL_09740 or OCPOBL_16570

6. isocitrate hydro-lyase (cis-aconitate-forming), EC 4.2.1.3, 4.2.1.4
   D-erythro-Isocitric acid ⇌ H2O + cis-Aconitate  (cytosol)
   Genes: OCPOBL_09740 or OCPOBL_16570

7. pyruvate ferredoxin oxidoreductase, EC 1.2.7.1
   CO2 + H+ + Acetyl-CoA + 2 Reducedferredoxin ⇌ Pyruvate + CoA + 2 Oxidizedferredoxin  (cytosol)
   Genes: OCPOBL_02565 or OCPOBL_19005

8. 2-oxoglutarate synthase, EC 1.2.7.3, 1.2.7.9
   CO2 + H+ + Succinyl-CoA + 2 Reducedferredoxin ⇌ 2-Oxoglutarate + CoA + 2 Oxidizedferredoxin  (cytosol)
   Genes: OCPOBL_00450 or OCPOBL_19105 or OCPOBL_28265

9. rxn11735, EC 6.4.1.7
   ATP + 2-Oxoglutarate + H2CO3 → H+ + ADP + Phosphate + Oxalosuccinate  (cytosol)
   Genes: OCPOBL_02505 or OCPOBL_03345

10. citrate hydroxymutase, EC 4.2.1.3, 4.2.1.4
   Citrate ⇌ D-threo-Isocitric acid  (cytosol)
   Genes: OCPOBL_09740 or OCPOBL_16570

11. citrate hydroxymutase, EC 4.2.1.3, 4.2.1.4
   Citrate ⇌ D-erythro-Isocitric acid  (cytosol)
   Genes: OCPOBL_09740 or OCPOBL_16570

Genes: OCPOBL_10285, OCPOBL_09740, OCPOBL_16570, OCPOBL_02565, OCPOBL_19005, OCPOBL_02505, OCPOBL_03345, OCPOBL_00450, OCPOBL_19105, OCPOBL_28265

Subsystem: reductive TCA cycle II